Gut microbiome atlas model msp_0854: Nicotinate and nicotinamide metabolism
Organism: [Clostridium] sp. CAG:349 (metagenomic species pangenome msp_0854)
13 reactions.
The model file names no subsystems; reactions are grouped by the subsystem or pathway that their identifiers have in BiGG, VMH, KEGG or MetaCyc, so a group may be only a fragment of its pathway.

1. NAD+ phosphohydrolase (rxn00076), EC 3.6.1.22, 3.6.1.9
   H2O + NAD => AMP + Nicotinamide ribonucleotide  (cytosol)

2. ATP:nicotinamide-nucleotide adenylyltransferase (rxn00105), EC 2.7.7.1, 2.7.7.18
   ATP + Nicotinamide ribonucleotide <=> NAD + PPi  (cytosol)

3. ATP:NAD+ 2'-phosphotransferase (rxn00077), EC 2.7.1.23
   ATP + NAD => NADP + ADP  (cytosol)

4. NADPH:NAD+ oxidoreductase (B-specific) (rxn00083), EC 1.6.1.1, 1.6.1.2
   NAD + NADPH <=> NADH + NADP  (cytosol)

5. N-Ribosylnicotinamide:orthophosphate ribosyltransferase (rxn01646), EC 2.4.2.1
   Phosphate + N-Ribosylnicotinamide <=> Nicotinamide + Ribose 1-phosphate  (cytosol)

6. Nicotinate D-ribonucleoside:orthophosphate ribosyltransferase (rxn01647), EC 2.4.2.1
   Phosphate + Nicotinate D-ribonucleoside <=> Niacin + Ribose 1-phosphate  (cytosol)

7. Nicotinate D-ribonucleotide:pyrophosphate phosphoribosyltransferase (rxn01265), EC 2.4.2.11
   PPi + Nicotinate ribonucleotide <=> H+ + PRPP + Niacin  (cytosol)

8. Nicotinate-nucleotide:pyrophosphate phosphoribosyltransferase (rxn02402), EC 2.4.2.19
   CO2 + PPi + Nicotinate ribonucleotide <=> 2 H+ + PRPP + Quinolinate  (cytosol)

9. 6-hydroxynicotinic acid monooxygenase (rxn12746), EC 1.14.13.114
   NADH + O2 + 2 H+ + 6-Hydroxynicotinate => H2O + NAD + CO2 + 2,5-Dihydroxypyridine  (cytosol)

10. Deamino-NAD+:ammonia ligase (AMP-forming) (rxn00138), EC 6.3.1.5
   ATP + NH3 + Deamido-NAD => NAD + PPi + AMP  (cytosol)

11. Deamido-NAD+:L-glutamine amido-ligase (AMP-forming) (rxn00190), EC 6.3.5.1
   H2O + ATP + L-Glutamine + Deamido-NAD => NAD + PPi + AMP + L-Glutamate  (cytosol)

12. Deamino-NAD+ nucleotidohydrolase (rxn02154), EC 3.6.1.9, 3.6.1.22
   H2O + Deamido-NAD => AMP + Nicotinate ribonucleotide  (cytosol)

13. ATP:nicotinamide-nucleotide adenylyltransferase (rxn02155), EC 2.7.7.1, 2.7.7.18
   ATP + Nicotinate ribonucleotide <=> PPi + Deamido-NAD  (cytosol)